# Sulfur metabolism - Phaeobacter sp. LSS9
KEGG pathway phq00920
Organism: Phaeobacter sp. LSS9 (Prokaryotes > Bacteria > Alphaproteobacteria > Phaeobacter)
Genes are placed on KEGG's reference pathway by orthology. The organism may not use every step.
Class: Metabolism > Energy metabolism

Cysteine biosynthesis, serine => cysteine (module M00021, complete in this genome):
Step 1: L-Serine => O-Acetyl-L-serine. L-Serine + Acetyl-CoA <=> O-Acetyl-L-serine + CoA (R00586, EC 2.3.1.30). Catalysed by serine O-acetyltransferase: cysE (D1820_04750).
Step 2: O-Acetyl-L-serine + Hydrogen sulfide => L-Cysteine. O-Acetyl-L-serine + Hydrogen sulfide <=> L-Cysteine + Acetate (R00897, EC 2.5.1.47). Catalysed by cysteine synthase: D1820_02975.

Dimethylsulfoniopropionate (DMSP) degradation, demethylation pathway, DMSP => methanethiol (module M00990, partly present):
Step 1: S,S-Dimethyl-beta-propiothetin => 3-(Methylthio)propanoate. Reaction R10333. No gene is listed for this step.
Step 2: 3-(Methylthio)propanoate => 3-(Methylthio)propanoyl-CoA. ATP + 3-(Methylthio)propanoate + CoA <=> AMP + Diphosphate + 3-(Methylthio)propanoyl-CoA (R10820, EC 6.2.1.44). Catalysed by 3-(methylthio)propionyl---CoA ligase: D1820_12745, D1820_02025.
Step 3: 3-(Methylthio)propanoyl-CoA => 3-(Methylthio)acryloyl-CoA. 3-(Methylthio)propanoyl-CoA + Acceptor <=> 3-(Methylthio)acryloyl-CoA + Reduced acceptor (R11130, EC 1.3.99.41). Catalysed by 3-(methylsulfanyl)propanoyl-CoA dehydrogenase: D1820_17690, D1820_02070, D1820_14420.
Step 4: 3-(Methylthio)acryloyl-CoA => Methanethiol + Acetaldehyde. 3-(Methylthio)acryloyl-CoA + 2 H2O <=> Acetaldehyde + Methanethiol + CoA + CO2 (R10936, EC 4.2.1.155). Catalysed by (methylthio)acryloyl-CoA hydratase: D1820_17695.

Further reactions:
Sulfate <=> Adenylyl sulfate. ATP + Sulfate <=> Diphosphate + Adenylyl sulfate (R00529, EC 2.7.7.4). Catalysed by sulfate adenylyltransferase: D1820_07285.
3'-Phosphoadenylyl sulfate => Sulfite. Thioredoxin + 3'-Phosphoadenylyl sulfate <=> Thioredoxin disulfide + Sulfite + Adenosine 3',5'-bisphosphate (R02021, EC 1.8.4.8). Catalysed by phosphoadenosine phosphosulfate reductase: D1820_05845.
Sulfite <=> Hydrogen sulfide. Hydrogen sulfide + 3 NADP+ + 3 H2O <=> Sulfite + 3 NADPH + 3 H+ (R00858, EC 1.8.1.2). Catalysed by sulfite reductase (NADPH) hemoprotein beta-component: D1820_05840.
Thiosulfate => Sulfate. Thiosulfate + 5 H2O + 8 Ferricytochrome c <=> 2 Sulfate + 8 Ferrocytochrome c + 10 H+ (R10151). Catalysed by L-cysteine S-thiosulfotransferase: soxA (D1820_02255); L-cysteine S-thiosulfotransferase: soxX (D1820_02240); S-sulfosulfanyl-L-cysteine sulfohydrolase: soxB (D1820_02260); sulfane dehydrogenase subunit SoxC: soxC (D1820_02265); sulfur-oxidizing protein SoxY: soxY (D1820_02245); sulfur-oxidizing protein SoxZ: soxZ (D1820_02250); S-disulfanyl-L-cysteine oxidoreductase SoxD: D1820_02270.
3'-Phosphoadenylyl sulfate => Adenylyl sulfate. 3'-Phosphoadenylyl sulfate + H2O <=> Adenylyl sulfate + Orthophosphate (R00508, EC 3.1.3.7). Catalysed by 3'(2'), 5'-bisphosphate nucleotidase: cysQ (D1820_12220).
O-Succinyl-L-homoserine + Hydrogen sulfide => Succinate + L-Homocysteine. O-Succinyl-L-homoserine + Hydrogen sulfide <=> L-Homocysteine + Succinate (R01288, EC 2.5.1.-). Catalysed by O-succinylhomoserine sulfhydrylase: metZ (D1820_06665), D1820_03880.
Sulfite => Sulfate. Sulfite + Quinone + H2O <=> Sulfate + Hydroquinone (R11487, EC 1.8.5.6). Catalysed by sulfite dehydrogenase (quinone) subunit SoeA: D1820_09135; sulfite dehydrogenase (quinone) subunit SoeB: D1820_09145; sulfite dehydrogenase (quinone) subunit SoeC: D1820_09150.
Methanethiol => Hydrogen sulfide. Methanethiol + Oxygen + H2O <=> Hydrogen sulfide + Formaldehyde + Hydrogen peroxide (R01851, EC 1.8.3.4). Catalysed by methanethiol oxidase: D1820_16610.
Thiosulfate => Sulfite. Thiosulfate + Cyanide ion <=> Sulfite + Thiocyanate (R01931, EC 2.8.1.1). Catalysed by thiosulfate/3-mercaptopyruvate sulfurtransferase: D1820_09405.
L-Homoserine => O-Succinyl-L-homoserine. Succinyl-CoA + L-Homoserine <=> CoA + O-Succinyl-L-homoserine (R01777, EC 2.3.1.46). Catalysed by homoserine O-succinyltransferase/O-acetyltransferase: D1820_03275.

Modules complete in this genome:
Cysteine biosynthesis, serine => cysteine (M00021)
Sulfur oxidation, SOX system, thiosulfate => sulfate (M00595)
